inulin degradation in an organism or community that the file does not name
Subsystem of CH (cumbof/muODE), a genome-scale metabolic model of an organism or community that the file does not name. It holds 6 reactions and 1 gene.

- H2O + Melitose -> D-Fructose + Melibiose in the cytosol. Raffinose fructohydrolase (EC 3.2.1.26, 3.2.1.48), encoded by CP036523_1_711. KEGG R02410, R06100; MetaNetX MNXR103420.
- H2O + Stachyose -> D-Fructose + Manninotriose in the cytosol. Stachyose fructohydrolase (EC 3.2.1.26, 3.2.1.48), encoded by CP036523_1_711. KEGG R03635, R06101; MetaNetX MNXR108314.
- H2O + 6-Phosphosucrose -> D-Fructose + D-glucose-6-phosphate in the cytosol. Sucrose 6-phosphate fructohydrolase (EC 3.2.1.26, 3.2.1.48), encoded by CP036523_1_711. KEGG R03921; MetaNetX MNXR99590.
- H2O + Sucrose -> ALPHA-D-GLUCOSE + FRUCTOSE in the cytosol. sucrose alpha-glucohydrolase (EC 3.2.1.26, 3.2.1.48), encoded by CP036523_1_711.
- H2O + 6-Phosphosucrose -> FRUCTOSE + 6-O-phosphonato-alpha-D-glucopyranose in the cytosol. R06102 (EC 3.2.1.26, 3.2.1.48), encoded by CP036523_1_711.
- H2O + Sucrose -> D-Fructose + ALPHA-D-GLUCOSE in the cytosol. sucrose alpha-glucohydrolase (EC 3.2.1.26, 3.2.1.48), encoded by CP036523_1_711.